AGORA2 Escherichia coli P0304777 14: Glyoxylate and dicarboxylate metabolism
Organism: Escherichia coli P0304777 14
17 reactions and 25 genes.

1. Formate Dehydrogenase (FDH), EC 1.2.1.2
   Formate + NAD+ => CO2 + NADH  (cytosol)
   Genes: ECP030477714_RS09255 or (ECP030477714_RS09240 or ECP030477714_RS09245) or ECP030477714_RS09250 or ECP030477714_RS09390 or ECP030477714_RS20980 or ECP030477714_RS20970 or ECP030477714_RS20975 or ECP030477714_RS20990

2. Glycolaldehyde dehydrogenase (GCALDDr), EC 1.2.1.21
   glycolaldehyde + H2O + NAD+ <=> glycolate + 2 H+ + NADH  (cytosol)
   Genes: ECP030477714_RS08905

3. Glycolate oxidase (GLYCTO1), EC 1.1.3.15
   glycolate + O2 => glyoxylate + Hydrogen peroxide  (cytosol)
   Genes: ECP030477714_RS17845 and unknown gene

4. glyoxalate carboligase (GLXCL), EC 4.1.1.47
   2 glyoxylate + H+ => 2-Hydroxy-3-oxopropanoate + CO2  (cytosol)
   Genes: ECP030477714_RS04025

5. hydroxypyruvate isomerase (HPYRI), EC 5.3.1.22
   3-hydroxypyruvate <=> 2-Hydroxy-3-oxopropanoate  (cytosol)
   Genes: ECP030477714_RS04030 or ECP030477714_RS16430

6. tartronate semialdehyde reductase irreversible (TRSAR)
   2-Hydroxy-3-oxopropanoate + H+ + NADH => D-glycerate + NAD+  (cytosol)
   Genes: ECP030477714_RS04035 or ECP030477714_RS18665

7. tartronate semialdehyde reductase, NADP (TRSARry), EC 1.1.1.60
   2-Hydroxy-3-oxopropanoate + H+ + NADPH <=> D-glycerate + NADP+  (cytosol)
   Genes: ECP030477714_RS04035 or ECP030477714_RS18665

8. Glyoxylate synthase, reversible (GLXS), EC 2.3.3.9
   CoA + H+ + L-malate <=> Acetyl-CoA + glyoxylate + H2O  (cytosol)
   Genes: 1116175.3.3520_45.peg or 1116175.3.4619_44.peg

9. Glycolate oxidase (GLYCTO2), EC 1.1.3.15
   glycolate + Ubiquinone-8 => glyoxylate + Ubiquinol-8  (cytosol)
   Genes: ECP030477714_RS17840 and ECP030477714_RS17835 and ECP030477714_RS17845

10. Glycolate oxidase (GLYCTO3), EC 1.1.3.15
   glycolate + Menaquinone 8 => glyoxylate + Menaquinol 8  (cytosol)
   Genes: ECP030477714_RS17840 and ECP030477714_RS17845 and ECP030477714_RS17835

11. Glycolate oxidase (GLYCTO4), EC 1.1.3.15
   2-Demethylmenaquinone 8 + glycolate => 2-Demethylmenaquinol 8 + glyoxylate  (cytosol)
   Genes: ECP030477714_RS17845 and ECP030477714_RS17835 and ECP030477714_RS17840

12. lacaldehyde reductase (S-propane-1,2-diol forming) (LCARS), EC 1.1.1.77
   H+ + (S)-lactaldehyde + NADH <=> (S)-propane-1,2-diol + NAD+  (cytosol)
   Genes: ECP030477714_RS16770

13. Phosphoglycolate Phosphatase (PGLYCP), EC 3.1.3.18
   2-phosphonatoglycolate(3-) + H2O => glycolate + phosphate  (cytosol)
   Genes: ECP030477714_RS19765

14. (R,R)-tartrate carboxy-lyase (D-glycerate-forming), irreversible (TARCGLYLi)
   H+ + L-tartrate => CO2 + D-glycerate  (cytosol)
   Genes: ECP030477714_RS11030 and ECP030477714_RS11030

15. L(+)-tartrate dehydratase (TARTD), EC 4.2.1.32
   L-tartrate => H2O + Oxaloacetate  (cytosol)
   Genes: ECP030477714_RS18345 or ECP030477714_RS18340

16. tartrate dehydrogenase (TARTRDH), EC 1.1.1.93
   NAD+ + L-tartrate <=> H+ + NADH + Oxaloglycolate  (cytosol)
   Genes: ECP030477714_RS11030 and ECP030477714_RS11030

17. meso-Tartaric acid:NAD+ oxidoreductase (TARTRDH2), EC 1.1.1.93
   NAD+ + meso-Tartrate <=> H+ + NADH + Oxaloglycolate  (cytosol)
   Genes: ECP030477714_RS11030 and ECP030477714_RS11030